One subsystem of KBase model GCF_000014765.1, a genome-scale metabolic model of Nitrosomonas eutropha C91: 5 reactions and 4 genes.
The model file names no subsystems; reactions are grouped by the subsystem or pathway that their identifiers have in BiGG, VMH, KEGG or MetaCyc, so a group may be only a fragment of its pathway.

- NAD + (S)-3-Hydroxybutyryl-CoA <=> NADH + H+ + Acetoacetyl-CoA in the cytosol. (S)-3-Hydroxybutanoyl-CoA:NAD+ oxidoreductase (EC 1.1.1.211, 1.1.1.35), encoded by NEUT_RS03670.
- 2 Acetyl-CoA <=> CoA + Acetoacetyl-CoA in the cytosol. Acetyl-CoA:acetyl-CoA C-acetyltransferase (EC 2.3.1.9), encoded by (NEUT_RS03075 and NEUT_RS03675) or (NEUT_RS03075 and NEUT_RS03675).
- NADH + H+ + (2E)-Octenoyl-CoA => NAD + Octanoyl-CoA in the cytosol. acyl-CoA dehydrogenase (octanoyl-CoA), encoded by NEUT_RS03555.
- NADH + H+ + (2E)-Tetradecenoyl-CoA => NAD + Myristoyl-CoA in the cytosol. acyl-CoA dehydrogenase (tetradecanoyl-CoA), encoded by NEUT_RS03555.
- (S)-3-Hydroxybutyryl-CoA <=> H2O + Crotonyl-CoA in the cytosol. (S)-3-Hydroxybutanoyl-CoA hydro-lyase (EC 4.2.1.-, 4.2.1.17, 4.2.1.55), encoded by NEUT_RS03670.

Subsystem: Fatty Acid Degradation